GCA_013304445.1 (dienerlab/2026_strain_course): 1,3-dimethylbenzene degradation to 3-methylbenzoate
Organism: an organism or community that the file does not name
9 reactions and 4 genes.

reaction | equation | compartment | EC | gene rule | PMID
4-hydroxybenzaldehyde:NAD+ oxidoreductase | H2O + NAD + p-Hydroxybenzaldehyde <-> 2 H+ + NADH + 4-Hydroxybenzoate | cytosol | 1.2.1.28 | JAAITA010000005_1_72 | -
Benzaldehyde:NAD+ oxidoreductase | H2O + NAD + Benzaldehyde <-> 2 H+ + NADH + Benzoate | cytosol | 1.2.1.28 | - | -
Phenylethylalcohol:NAD+ oxidoreductase | NAD + 2-phenylethanol <-> H+ + NADH + alpha-Tolualdehyde | cytosol | 1.1.1.1 | JAAITA010000002_1_121 or JAAITA010000003_1_87 or JAAITA010000025_1_12 | -
4-Hydroxyphenylethanol:NAD+ oxidoreductase | NAD + Tyrosol <-> H+ + NADH + 4-Hydroxyphenylacetaldehyde | cytosol | 1.1.1.1 | JAAITA010000002_1_121 or JAAITA010000003_1_87 or JAAITA010000025_1_12 | -
p-Methylbenzaldehyde:NADP+ oxidoreductase | H2O + NADP + p-Tolualdehyde <-> 2 H+ + NADPH + Toluate | cytosol | 1.2.1.7 | JAAITA010000005_1_72 | -
rxn03934 | H2O + NADP + o-Tolualdehyde <-> 2 H+ + NADPH + o-Toluate | cytosol | 1.2.1.7 | JAAITA010000005_1_72 | -
rxn03935 | H2O + NADP + m-Tolualdehyde <-> 2 H+ + NADPH + m-toluate | cytosol | 1.2.1.7 | JAAITA010000005_1_72 | -
Benzaldehyde dehydrogenase | H2O + NAD + m-Tolualdehyde <-> 2 H+ + NADH + m-toluate | cytosol | 1.2.1.7 | JAAITA010000005_1_72 | -
3-hydroxybenzaldehyde:NAD+ oxidoreductase | H2O + NAD + 3-Hydroxybenzaldehyde <-> 2 H+ + NADH + 3-Hydroxybenzoate | cytosol | 1.2.1.28 | JAAITA010000005_1_72 | -

Genes: JAAITA010000005_1_72, JAAITA010000002_1_121, JAAITA010000003_1_87, JAAITA010000025_1_12